One subsystem of The Consensus Genome-Scale Metabolic Model of Yeast (hongzhonglu/digital_cell_course), a genome-scale metabolic model of Saccharomyces cerevisiae S288C: 37 reactions and 2 genes.

reaction | equation | compartment | EC | gene rule | PMID
acetyl-CoA C-acetyltransferase | 2 acetyl-CoA <-> acetoacetyl-CoA + CoA | mitochondrion | 2.3.1.9 | ERG10 [YPL028W] | -
2-enoyl-CoA hydratase (3-hydroxydecanoyl-CoA) | H2O + trans-dec-2-enoyl-CoA -> (R)-3-hydroxydecanoyl-CoA | peroxisome | 1.1.1.n12, 4.2.1.119 | FOX2 [YKR009C] | 12697341
3-hydroxyacyl-CoA dehydrogenase (3-oxodecanoyl-CoA) | (R)-3-hydroxydecanoyl-CoA + NAD -> 3-oxodecanoyl-CoA + H+ + NADH | peroxisome | 1.1.1.n12, 4.2.1.119 | FOX2 [YKR009C] | 12697341
2-enoyl-CoA hydratase (3-hydroxydodecanoyl-CoA) | H2O + trans-dodec-2-enoyl-CoA -> (R)-3-hydroxylauroyl-CoA | peroxisome | 1.1.1.n12, 4.2.1.119 | FOX2 [YKR009C] | 12697341
3-hydroxyacyl-CoA dehydrogenase (3-oxododecanoyl-CoA) | (R)-3-hydroxylauroyl-CoA + NAD -> 3-oxolauroyl-CoA + H+ + NADH | peroxisome | 1.1.1.n12, 4.2.1.119 | FOX2 [YKR009C] | 12697341
2-enoyl-CoA hydratase (3-hydroxytetradecanoyl-CoA) | H2O + trans-tetradec-2-enoyl-CoA -> (S)-3-hydroxytetradecanoyl-CoA | peroxisome | 1.1.1.n12, 4.2.1.119 | FOX2 [YKR009C] | 12697341
3-hydroxyacyl-CoA dehydrogenase (3-oxotetradecanoyl-CoA) | (S)-3-hydroxytetradecanoyl-CoA + NAD -> 3-oxotetradecanoyl-CoA + H+ + NADH | peroxisome | 1.1.1.n12, 4.2.1.119 | FOX2 [YKR009C] | -
2-enoyl-CoA hydratase (3-hydroxyhexadecanoyl-CoA) | H2O + hexadec-2-enoyl-CoA -> (S)-3-hydroxypalmitoyl-CoA | peroxisome | 1.1.1.n12, 4.2.1.119 | FOX2 [YKR009C] | 12697341
3-hydroxyacyl-CoA dehydrogenase (3-oxohexadecanoyl-CoA) | (S)-3-hydroxypalmitoyl-CoA + NAD -> 3-oxopalmitoyl-CoA + H+ + NADH | peroxisome | 1.1.1.n12, 4.2.1.119 | FOX2 [YKR009C] | 12697341
2-enoyl-CoA hydratase (3-hydroxyoctadecanoyl-CoA) | H2O + trans-octadec-2-enoyl-CoA -> 3-hydroxyoctadecanoyl-CoA | peroxisome | 1.1.1.n12, 4.2.1.119 | FOX2 [YKR009C] | 12697341
3-hydroxyacyl-CoA dehydrogenase (3-oxooctadecanoyl-CoA) | 3-hydroxyoctadecanoyl-CoA + NAD -> 3-oxooctadecanoyl-CoA + H+ + NADH | peroxisome | 1.1.1.n12, 4.2.1.119 | FOX2 [YKR009C] | 12697341
2-enoyl-CoA hydratase (3-hydroxyhexacosanoyl-CoA) | H2O + trans-hexacos-2-enoyl-CoA -> (S)-3-hydroxyhexacosanoyl-CoA | peroxisome | 1.1.1.n12, 4.2.1.119 | FOX2 [YKR009C] | 12697341
3-hydroxyacyl-CoA dehydrogenase (3-oxohexacosanoyl-CoA) | (S)-3-hydroxyhexacosanoyl-CoA + NAD -> 3-oxohexacosanoyl-CoA + H+ + NADH | peroxisome | 1.1.1.n12, 4.2.1.119 | FOX2 [YKR009C] | 12697341
2-enoyl-CoA hydratase (3-hydroxybutanoyl-CoA) | H2O + but-2-enoyl-CoA -> 4 H+ + (R)-3-hydroxybutanoyl-CoA | peroxisome | 1.1.1.n12, 4.2.1.119 | FOX2 [YKR009C] | 12697341
3-hydroxyacyl-CoA dehydrogenase (3-oxobutanoyl-CoA) | NAD + (R)-3-hydroxybutanoyl-CoA -> H+ + NADH + acetoacetyl-CoA | peroxisome | 1.1.1.n12, 4.2.1.119 | FOX2 [YKR009C] | 12697341
2-enoyl-CoA hydratase (3-hydroxyhexanoyl-CoA) | H2O + trans-hex-2-enoyl-CoA -> (R)-3-hydroxyhexanoyl-CoA | peroxisome | 1.1.1.n12, 4.2.1.119 | FOX2 [YKR009C] | 12697341
3-hydroxyacyl-CoA dehydrogenase (3-oxohexanoyl-CoA) | NAD + (R)-3-hydroxyhexanoyl-CoA -> H+ + NADH + 3-oxohexanoyl-CoA | peroxisome | 1.1.1.n12, 4.2.1.119 | FOX2 [YKR009C] | 12697341
2-enoyl-CoA hydratase (3-hydroxyoctanoyl-CoA) | 4 H+ + H2O + trans-oct-2-enoyl-CoA -> (R)-3-hydroxyoctanoyl-CoA | peroxisome | 1.1.1.n12, 4.2.1.119 | FOX2 [YKR009C] | 12697341
3-hydroxyacyl-CoA dehydrogenase (3-oxooctanoyl-CoA) | NAD + (R)-3-hydroxyoctanoyl-CoA -> H+ + NADH + 3-oxooctanoyl-CoA | peroxisome | 1.1.1.n12, 4.2.1.119 | FOX2 [YKR009C] | 12697341
2-enoyl-CoA hydratase (3-hydroxyicosanoyl-CoA) | H2O + trans-icos-2-enoyl-CoA -> (R)-3-hydroxyicosanoyl-CoA | peroxisome | 1.1.1.n12, 4.2.1.119 | FOX2 [YKR009C] | 12697341
3-hydroxyacyl-CoA dehydrogenase (3-oxoicosanoyl-CoA) | NAD + (R)-3-hydroxyicosanoyl-CoA -> H+ + NADH + 3-oxoicosanoyl-CoA | peroxisome | 1.1.1.n12, 4.2.1.119 | FOX2 [YKR009C] | 12697341
2-enoyl-CoA hydratase (3-hydroxydocosanoyl-CoA) | H2O + trans-docos-2-enoyl-CoA -> (R)-3-hydroxydocosanoyl-CoA | peroxisome | 1.1.1.n12, 4.2.1.119 | FOX2 [YKR009C] | 12697341
3-hydroxyacyl-CoA dehydrogenase (3-oxodocosanoyl-CoA) | NAD + (R)-3-hydroxydocosanoyl-CoA -> H+ + NADH + 3-oxodocosanoyl-CoA | peroxisome | 1.1.1.n12, 4.2.1.119 | FOX2 [YKR009C] | 12697341
2-enoyl-CoA hydratase (3-hydroxytetracosanoyl-CoA) | H2O + trans-tetracos-2-enoyl-CoA -> (R)-3-hydroxytetracosanoyl-CoA | peroxisome | 1.1.1.n12, 4.2.1.119 | FOX2 [YKR009C] | 12697341
3-hydroxyacyl-CoA dehydrogenase (3-oxotetracosanoyl-CoA) | NAD + (R)-3-hydroxytetracosanoyl-CoA -> H+ + NADH + 3-oxotetracosanoyl-CoA | peroxisome | 1.1.1.n12, 4.2.1.119 | FOX2 [YKR009C] | 12697341
2-enoyl-CoA hydratase (3-hydroxy-cis-hexadec-9-enoyl-CoA) | H2O + trans-2,cis-9-hexadecadienoyl-CoA -> (R)-3-hydroxy-cis-hexadec-9-enoyl-CoA | peroxisome | 1.1.1.n12, 4.2.1.119 | FOX2 [YKR009C] | 12697341
3-hydroxyacyl-CoA dehydrogenase (3-oxo-cis-hexadec-9-enoyl-CoA) | NAD + (R)-3-hydroxy-cis-hexadec-9-enoyl-CoA -> H+ + NADH + 3-oxo-cis-hexadec-9-enoyl-CoA | peroxisome | 1.1.1.n12, 4.2.1.119 | FOX2 [YKR009C] | 12697341
2-enoyl-CoA hydratase (3-hydroxy-cis-tetradec-7-enoyl-CoA) | H2O + trans-2,cis-7-tetradecadienoyl-CoA -> (R)-3-hydroxy-cis-tetradec-7-enoyl-CoA | peroxisome | 1.1.1.n12, 4.2.1.119 | FOX2 [YKR009C] | 12697341
3-hydroxyacyl-CoA dehydrogenase (3-oxo-cis-tetradec-7-enoyl-CoA) | NAD + (R)-3-hydroxy-cis-tetradec-7-enoyl-CoA -> H+ + NADH + 3-oxo-cis-tetradec-7-enoyl-CoA | peroxisome | 1.1.1.n12, 4.2.1.119 | FOX2 [YKR009C] | 12697341
2-enoyl-CoA hydratase (3-hydroxy-cis-dodec-5-enoyl-CoA) | H2O + trans-2,cis-5-dodecadienoyl-CoA -> (R)-3-hydroxy-cis-dodec-5-enoyl-CoA | peroxisome | 1.1.1.n12, 4.2.1.119 | FOX2 [YKR009C] | 12697341
3-hydroxyacyl-CoA dehydrogenase (3-oxo-cis-dodec-5-enoyl-CoA) | NAD + (R)-3-hydroxy-cis-dodec-5-enoyl-CoA -> H+ + NADH + 3-oxo-cis-dodec-5-enoyl-CoA | peroxisome | 1.1.1.n12, 4.2.1.119 | FOX2 [YKR009C] | 12697341
2-enoyl-CoA hydratase (3-hydroxy-cis-octadec-9-enoyl-CoA) | 4 H+ + H2O + trans-2,cis-9-octadecadienoyl-CoA -> (R)-3-hydroxy-cis-octadec-9-enoyl-CoA | peroxisome | 1.1.1.n12, 4.2.1.119 | FOX2 [YKR009C] | 12697341
3-hydroxyacyl-CoA dehydrogenase (3-oxo-cis-octadec-9-enoyl-CoA) | NAD + (R)-3-hydroxy-cis-octadec-9-enoyl-CoA -> H+ + NADH + 3-oxo-cis-octadec-9-enoyl-CoA | peroxisome | 1.1.1.n12, 4.2.1.119 | FOX2 [YKR009C] | 12697341
2-enoyl-CoA hydratase (3-hydroxy-cis-hexadec-7-enoyl-CoA) | H2O + trans-2,cis-7-hexadecadienoyl-CoA -> (R)-3-hydroxy-cis-hexadec-7-enoyl-CoA | peroxisome | 1.1.1.n12, 4.2.1.119 | FOX2 [YKR009C] | 12697341
3-hydroxyacyl-CoA dehydrogenase (3-oxo-cis-hexadec-7-enoyl-CoA) | NAD + (R)-3-hydroxy-cis-hexadec-7-enoyl-CoA -> H+ + NADH + 3-oxo-cis-hexadec-7-enoyl-CoA | peroxisome | 1.1.1.n12, 4.2.1.119 | FOX2 [YKR009C] | 12697341
2-enoyl-CoA hydratase (3-hydroxy-cis-tetradec-5-enoyl-CoA) | H2O + trans-2,cis-5-tetradecadienoyl-CoA -> (R)-3-hydroxy-cis-tetradec-5-enoyl-CoA | peroxisome | 1.1.1.n12, 4.2.1.119 | FOX2 [YKR009C] | 12697341
3-hydroxyacyl-CoA dehydrogenase (3-oxo-cis-tetradec-5-enoyl-CoA) | NAD + (R)-3-hydroxy-cis-tetradec-5-enoyl-CoA -> H+ + NADH + 3-oxo-cis-tetradec-5-enoyl-CoA | peroxisome | 1.1.1.n12, 4.2.1.119 | FOX2 [YKR009C] | 12697341

Genes: FOX2, ERG10

Subsystem: Fatty acid degradation